One subsystem of SRR9220317.asm1 (Gibbons-Lab/2021_microbiome_course_data), a genome-scale metabolic model of an organism or community that the file does not name: 3 reactions and 2 genes.
The model file names no subsystems; reactions are grouped by the subsystem or pathway that their identifiers have in BiGG, VMH, KEGG or MetaCyc, so a group may be only a fragment of its pathway.

- D-Galactose 6-phosphate ⇌ D-Tagatose 6-phosphate in the cytosol. Galactose-6-phosphate isomerase, no gene assigned.
- Alpha-D-Galactose 1-phosphate + H+ + UTP ⇌ Diphosphate + UDPgalactose in the cytosol. Galactose 1 phosphate uridylyltransferase (EC 2.7.7.10, 2.7.7.64), encoded by k141_14_59.
- H2O + Raffinose → D-Galactose + Sucrose in the cytosol. Raffinose galactohydrolase (EC 3.2.1.22), encoded by k141_18_9.

Subsystem: Galactose metabolism